Phenylalanine metabolism in Homo sapiens
Subsystem of smallmodel (opencobra/cobratoolbox), a genome-scale metabolic model of Homo sapiens. It holds 3 reactions and 3 genes.

- 2-Oxoglutarate + L-Phenylalanine ⇌ L-Glutamate + Phenylpyruvate in the mitochondrion. Phenylalanine Transaminase, Mitochondrial (EC 2.6.1.1, 2.6.1.5, 2.6.1.57), encoded by TAT or GOT2.
- Coenzyme A + ATP + Phenylacetic acid → AMP + Diphosphate + Phenylacetyl-CoA in the mitochondrion. Phenylacetate Coenzyme A Ligase, Mitochondrial, no gene assigned.
- Glycine + Phenylacetyl-CoA ⇌ Coenzyme A + Phenylacetylglycine in the mitochondrion. Glycine-N-Acetyltransferase, encoded by GLYAT.

Genes: TAT, GOT2, GLYAT